Pathway: Metabolic pathways - Clostridium bornimense (part 2 of 5)
KEGG pathway clt01100
Organism: Clostridium bornimense (Prokaryotes > Bacteria > Clostridia > Clostridium)
Genes are placed on KEGG's reference pathway by orthology. The organism may not use every step.

Pyrimidine deoxyribonucleotide biosynthesis, UDP => dTTP (module M00938, complete in this genome)
4. dUMP <=> dTMP. dUMP + 5,10-Methylenetetrahydrofolate <=> Dihydrofolate + dTMP (R02101, EC 2.1.1.45). Catalysed by thymidylate synthase: thyA (CM240_2604). Alternatively: 5,10-Methylenetetrahydrofolate + dUMP + NADPH + H+ <=> Tetrahydrofolate + dTMP + NADP+ (R06613, EC 2.1.1.148). Catalysed by thymidylate synthase (FAD): CM240_2226.
5. dTMP <=> dTDP. ATP + dTMP <=> ADP + dTDP (R02094, EC 2.7.4.9). Catalysed by dTMP kinase: tmk (CM240_0153).
6. dTDP <=> dTTP. ATP + dTDP <=> ADP + dTTP (R02093, EC 2.7.4.6). Catalysed by nucleoside-diphosphate kinase: CM240_0741, CM240_0821.

UDP-MurNAc biosynthesis, Fru-6P => UDP-MurNAc (module M00995, complete in this genome)
1. D-Fructose 6-phosphate <=> D-Glucosamine 6-phosphate. L-Glutamine + D-Fructose 6-phosphate <=> L-Glutamate + D-Glucosamine 6-phosphate (R00768, EC 2.6.1.16). Catalysed by glutamine---fructose-6-phosphate transaminase (isomerizing): glmS (CM240_1327).
2. D-Glucosamine 6-phosphate <=> alpha-D-Glucosamine 1-phosphate. alpha-D-Glucosamine 1-phosphate <=> D-Glucosamine 6-phosphate (R02060, EC 5.4.2.10). Catalysed by phosphoglucosamine mutase: glmM (CM240_2403).
3. alpha-D-Glucosamine 1-phosphate <=> N-Acetyl-alpha-D-glucosamine 1-phosphate. Acetyl-CoA + alpha-D-Glucosamine 1-phosphate <=> CoA + N-Acetyl-alpha-D-glucosamine 1-phosphate (R05332, EC 2.3.1.157). Catalysed by bifunctional UDP-N-acetylglucosamine pyrophosphorylase / glucosamine-1-phosphate N-acetyltransferase: glmU (CM240_2538).
4. N-Acetyl-alpha-D-glucosamine 1-phosphate <=> UDP-N-acetyl-alpha-D-glucosamine. UTP + N-Acetyl-alpha-D-glucosamine 1-phosphate <=> Diphosphate + UDP-N-acetyl-alpha-D-glucosamine (R00416, EC 2.7.7.23). Catalysed by bifunctional UDP-N-acetylglucosamine pyrophosphorylase / glucosamine-1-phosphate N-acetyltransferase: glmU.
5. UDP-N-acetyl-alpha-D-glucosamine <=> UDP-N-acetyl-3-(1-carboxyvinyl)-D-glucosamine. Phosphoenolpyruvate + UDP-N-acetyl-alpha-D-glucosamine <=> UDP-N-acetyl-3-(1-carboxyvinyl)-D-glucosamine + Orthophosphate (R00660, EC 2.5.1.7). Catalysed by UDP-N-acetylglucosamine 1-carboxyvinyltransferase: murA2 (CM240_2278), murA (CM240_2635).
6. UDP-N-acetyl-3-(1-carboxyvinyl)-D-glucosamine <=> UDP-N-acetylmuramate. UDP-N-acetylmuramate + NAD+ <=> UDP-N-acetyl-3-(1-carboxyvinyl)-D-glucosamine + NADH + H+ (R03191, EC 1.3.1.98). Catalysed by UDP-N-acetylmuramate dehydrogenase: murB (CM240_0529). Alternatively: UDP-N-acetylmuramate + NADP+ <=> UDP-N-acetyl-3-(1-carboxyvinyl)-D-glucosamine + NADPH + H+ (R03192, EC 1.3.1.98). Catalysed by UDP-N-acetylmuramate dehydrogenase: murB.

Tryptophan biosynthesis, chorismate => tryptophan (module M00023, complete in this genome)
1. Chorismate <=> Anthranilate. Chorismate + Ammonia <=> Anthranilate + Pyruvate + H2O (R00985, EC 4.1.3.27). Catalysed by anthranilate synthase component I: trpE (CM240_0744); anthranilate synthase component II: trpGD1 (CM240_0745). Alternatively: Chorismate + L-Glutamine <=> Anthranilate + Pyruvate + L-Glutamate (R00986, EC 4.1.3.27). Catalysed by anthranilate synthase component I: trpE; anthranilate synthase component II: trpGD1.
2. Anthranilate <=> N-(5-Phospho-D-ribosyl)anthranilate. N-(5-Phospho-D-ribosyl)anthranilate + Diphosphate <=> Anthranilate + 5-Phospho-alpha-D-ribose 1-diphosphate (R01073, EC 2.4.2.18). Catalysed by anthranilate phosphoribosyltransferase: trpD (CM240_0746).
3. N-(5-Phospho-D-ribosyl)anthranilate <=> 1-(2-Carboxyphenylamino)-1-deoxy-D-ribulose 5-phosphate (R03509, EC 5.3.1.24). Catalysed by phosphoribosylanthranilate isomerase: CM240_0748.
4. 1-(2-Carboxyphenylamino)-1-deoxy-D-ribulose 5-phosphate <=> Indoleglycerol phosphate. 1-(2-Carboxyphenylamino)-1-deoxy-D-ribulose 5-phosphate <=> Indoleglycerol phosphate + CO2 + H2O (R03508, EC 4.1.1.48). Catalysed by indole-3-glycerol phosphate synthase: CM240_0747.
5. Indoleglycerol phosphate <=> L-Tryptophan. L-Serine + Indoleglycerol phosphate <=> L-Tryptophan + D-Glyceraldehyde 3-phosphate + H2O (R02722, EC 4.2.1.20). Catalysed by tryptophan synthase alpha chain: trpA (CM240_0750); tryptophan synthase beta chain: trpB1 (CM240_0062), trpB3 (CM240_0749).

Threonine biosynthesis, aspartate => homoserine => threonine (module M00018, complete in this genome)
1. L-Aspartate <=> 4-Phospho-L-aspartate. Reaction R00480 (CM240_1533, dapG), as in step 1 of module M00016.
2. 4-Phospho-L-aspartate <=> L-Aspartate 4-semialdehyde. Reaction R02291 (asd), as in step 2 of module M00016.
3. L-Aspartate 4-semialdehyde <=> L-Homoserine. L-Homoserine + NAD+ <=> L-Aspartate 4-semialdehyde + NADH + H+ (R01773, EC 1.1.1.3). Catalysed by homoserine dehydrogenase: hom (CM240_1974). Alternatively: L-Homoserine + NADP+ <=> L-Aspartate 4-semialdehyde + NADPH + H+ (R01775, EC 1.1.1.3). Catalysed by homoserine dehydrogenase: hom.
4. L-Homoserine <=> O-Phospho-L-homoserine. ATP + L-Homoserine <=> ADP + O-Phospho-L-homoserine (R01771, EC 2.7.1.39). Catalysed by homoserine kinase: thrB (CM240_1975).
5. O-Phospho-L-homoserine <=> L-Threonine. O-Phospho-L-homoserine + H2O <=> L-Threonine + Orthophosphate (R01466, EC 4.2.3.1). Catalysed by threonine synthase: CM240_1976.

Guanine ribonucleotide biosynthesis, IMP => GDP,GTP (module M00050, complete in this genome)
1. IMP <=> Xanthosine 5'-phosphate. IMP + NAD+ + H2O <=> Xanthosine 5'-phosphate + NADH + H+ (R01130, EC 1.1.1.205). Catalysed by IMP dehydrogenase: guaB (CM240_0546).
2. Xanthosine 5'-phosphate <=> GMP. ATP + Xanthosine 5'-phosphate + Ammonia <=> AMP + Diphosphate + GMP (R01230, EC 6.3.5.2). Catalysed by GMP synthase (glutamine-hydrolysing): guaA (CM240_0547). Alternatively: ATP + Xanthosine 5'-phosphate + L-Glutamine + H2O <=> AMP + Diphosphate + GMP + L-Glutamate (R01231, EC 6.3.5.2). Catalysed by GMP synthase (glutamine-hydrolysing): guaA.
3. GMP <=> GDP. ATP + GMP <=> ADP + GDP (R00332, EC 2.7.4.8). Catalysed by guanylate kinase: gmk (CM240_1925).
4. GDP <=> GTP. ATP + GDP <=> ADP + GTP (R00330, EC 2.7.4.6). Catalysed by nucleoside-diphosphate kinase: CM240_0741, CM240_0821.

Pyrimidine ribonucleotide biosynthesis, UMP => UDP/UTP,CDP/CTP (module M00052, complete in this genome)
1. UMP <=> UDP. ATP + UMP <=> ADP + UDP (R00158, EC 2.7.4.22). Catalysed by uridylate kinase: pyrH (CM240_1716).
2. UDP <=> UTP. ATP + UDP <=> ADP + UTP (R00156, EC 2.7.4.6). Catalysed by nucleoside-diphosphate kinase: CM240_0741, CM240_0821.
3. UTP <=> CTP. ATP + UTP + Ammonia <=> ADP + Orthophosphate + CTP (R00571, EC 6.3.4.2). Catalysed by CTP synthase: pyrG (CM240_2303). Alternatively: ATP + UTP + L-Glutamine + H2O <=> ADP + Orthophosphate + CTP + L-Glutamate (R00573, EC 6.3.4.2). Catalysed by CTP synthase: pyrG.
4. CTP <=> CDP. ATP + CDP <=> ADP + CTP (R00570, EC 2.7.4.6). Catalysed by nucleoside-diphosphate kinase: CM240_0741, CM240_0821.

NAD biosynthesis, aspartate => quinolinate => NAD (module M00115, complete in this genome)
1. L-Aspartate <=> Iminoaspartate. L-Aspartate + Oxygen <=> Iminoaspartate + Hydrogen peroxide (R00481, EC 1.4.3.16). Catalysed by L-aspartate oxidase: nadB (CM240_2599).
2. Iminoaspartate <=> Quinolinate. Quinolinate + 2 H2O + Orthophosphate <=> Iminoaspartate + Glycerone phosphate (R04292, EC 2.5.1.72). Catalysed by quinolinate synthase: nadA (CM240_2598).
3. Quinolinate <=> Nicotinate D-ribonucleotide. Nicotinate D-ribonucleotide + Diphosphate + CO2 <=> Quinolinate + 5-Phospho-alpha-D-ribose 1-diphosphate (R03348, EC 2.4.2.19). Catalysed by nicotinate-nucleotide pyrophosphorylase (carboxylating): nadC (CM240_2600).
4. Nicotinate D-ribonucleotide <=> Deamino-NAD+. ATP + Nicotinate D-ribonucleotide <=> Diphosphate + Deamino-NAD+ (R03005, EC 2.7.7.18). Catalysed by nicotinate-nucleotide adenylyltransferase: nadD (CM240_1495).
5. Deamino-NAD+ <=> NAD+. ATP + Deamino-NAD+ + L-Glutamine + H2O <=> AMP + Diphosphate + NAD+ + L-Glutamate (R00257, EC 6.3.5.1). Catalysed by NAD+ synthase (glutamine-hydrolysing): CM240_0555.

Coenzyme A biosynthesis, pantothenate => CoA (module M00120, complete in this genome)
1. Pantothenate <=> D-4'-Phosphopantothenate. ATP + Pantothenate <=> ADP + D-4'-Phosphopantothenate (R03018, EC 2.7.1.33). Catalysed by type III pantothenate kinase: coaX (CM240_2508).
2. D-4'-Phosphopantothenate <=> (R)-4'-Phosphopantothenoyl-L-cysteine. CTP + D-4'-Phosphopantothenate + L-Cysteine <=> CMP + Diphosphate + (R)-4'-Phosphopantothenoyl-L-cysteine (R04231, EC 6.3.2.5). Catalysed by phosphopantothenoylcysteine decarboxylase / phosphopantothenate---cysteine ligase: coaBC (CM240_1923).
3. (R)-4'-Phosphopantothenoyl-L-cysteine <=> Pantetheine 4'-phosphate. (R)-4'-Phosphopantothenoyl-L-cysteine <=> Pantetheine 4'-phosphate + CO2 (R03269, EC 4.1.1.36). Catalysed by phosphopantothenoylcysteine decarboxylase / phosphopantothenate---cysteine ligase: coaBC.
4. Pantetheine 4'-phosphate <=> Dephospho-CoA. ATP + Pantetheine 4'-phosphate <=> Diphosphate + Dephospho-CoA (R03035, EC 2.7.7.3). Catalysed by pantetheine-phosphate adenylyltransferase: coaD (CM240_1907).
5. Dephospho-CoA <=> CoA. ATP + Dephospho-CoA <=> ADP + CoA (R00130, EC 2.7.1.24). Catalysed by dephospho-CoA kinase: coaE (CM240_1526).

Adenine ribonucleotide biosynthesis, IMP => ADP,ATP (module M00049, complete in this genome)
1. IMP <=> N6-(1,2-Dicarboxyethyl)-AMP. GTP + IMP + L-Aspartate <=> GDP + Orthophosphate + N6-(1,2-Dicarboxyethyl)-AMP (R01135, EC 6.3.4.4). Catalysed by adenylosuccinate synthase: purA (CM240_2668).
2. N6-(1,2-Dicarboxyethyl)-AMP <=> AMP. N6-(1,2-Dicarboxyethyl)-AMP <=> Fumarate + AMP (R01083, EC 4.3.2.2). Catalysed by adenylosuccinate lyase: Adsl (CM240_1685).
3. AMP <=> ADP. ATP + AMP <=> 2 ADP (R00127, EC 2.7.4.3). Catalysed by adenylate kinase: adk (CM240_2431).
4. ADP <=> ATP. ATP + NDP <=> ADP + Nucleoside triphosphate (R00331, EC 2.7.4.6). Catalysed by nucleoside-diphosphate kinase: CM240_0741, CM240_0821.

C1-unit interconversion, prokaryotes (module M00140, complete in this genome)
1. Tetrahydrofolate <=> 5,10-Methylenetetrahydrofolate. 5,10-Methylenetetrahydrofolate + Glycine + H2O <=> Tetrahydrofolate + L-Serine (R00945, EC 2.1.2.1). Catalysed by glycine hydroxymethyltransferase: glyA (CM240_1988), glyA (CM240_2800).
2. 5,10-Methylenetetrahydrofolate <=> 5,10-Methenyltetrahydrofolate. 5,10-Methylenetetrahydrofolate + NADP+ <=> 5,10-Methenyltetrahydrofolate + NADPH (R01220, EC 1.5.1.5). Catalysed by methylenetetrahydrofolate dehydrogenase (NADP+) / methenyltetrahydrofolate cyclohydrolase: folD (CM240_1454).
3. 5,10-Methenyltetrahydrofolate <=> 10-Formyltetrahydrofolate. 5,10-Methenyltetrahydrofolate + H2O <=> 10-Formyltetrahydrofolate + H+ (R01655, EC 3.5.4.9). Catalysed by methylenetetrahydrofolate dehydrogenase (NADP+) / methenyltetrahydrofolate cyclohydrolase: folD; methenyltetrahydrofolate cyclohydrolase: CM240_2040.
4. 10-Formyltetrahydrofolate <=> Tetrahydrofolate. Tetrahydrofolate + Formate + ATP <=> ADP + Orthophosphate + 10-Formyltetrahydrofolate (R00943, EC 6.3.4.3). Catalysed by formate--tetrahydrofolate ligase: fhs (CM240_2509).

Glycine cleavage system (module M00621, complete in this genome)
1. Glycine + Lipoylprotein <=> [Protein]-S8-aminomethyldihydrolipoyllysine + CO2 (R03425, EC 1.4.4.2). Catalysed by glycine cleavage system P protein (glycine dehydrogenase) subunit 1: gcvPA (CM240_2803); glycine cleavage system P protein (glycine dehydrogenase) subunit 2: gcvPB (CM240_2804).
2. [Protein]-S8-aminomethyldihydrolipoyllysine + Tetrahydrofolate <=> Dihydrolipoylprotein + 5,10-Methylenetetrahydrofolate + Ammonia (R04125, EC 2.1.2.10). Catalysed by glycine cleavage system T protein (aminomethyltransferase): gcvT (CM240_2801).
3. Dihydrolipoylprotein <=> Lipoylprotein. Dihydrolipoylprotein + NAD+ <=> Lipoylprotein + NADH + H+ (R03815, EC 1.8.1.4). Catalysed by dihydrolipoyl dehydrogenase: CM240_2806.
4. From the substrate of step 2: Glycine + Tetrahydrofolate <=> Ammonia + 5,10-Methylenetetrahydrofolate. Glycine + Tetrahydrofolate + NAD+ <=> 5,10-Methylenetetrahydrofolate + Ammonia + CO2 + NADH + H+ (R01221, EC 1.4.1.27). Catalysed by glycine cleavage system P protein (glycine dehydrogenase) subunit 1: gcvPA; glycine cleavage system P protein (glycine dehydrogenase) subunit 2: gcvPB; dihydrolipoyl dehydrogenase: CM240_2806; glycine cleavage system T protein (aminomethyltransferase): gcvT; glycine cleavage system H protein: CM240_2802.

Leucine biosynthesis, 2-oxoisovalerate => 2-oxoisocaproate (module M00432, complete in this genome)
1. 3-Methyl-2-oxobutanoic acid + Acetyl-CoA <=> alpha-Isopropylmalate. alpha-Isopropylmalate + CoA <=> Acetyl-CoA + 3-Methyl-2-oxobutanoic acid + H2O (R01213, EC 2.3.3.13). Catalysed by 2-isopropylmalate synthase: leuA (CM240_2349).
2. alpha-Isopropylmalate => (2R,3S)-3-Isopropylmalate. alpha-Isopropylmalate <=> 2-Isopropylmaleate + H2O (R03968, EC 4.2.1.33). Catalysed by 3-isopropylmalate/(R)-2-methylmalate dehydratase large subunit: leuC (CM240_1441); 3-isopropylmalate/(R)-2-methylmalate dehydratase small subunit: leuD (CM240_1440). Then: (2R,3S)-3-Isopropylmalate <=> 2-Isopropylmaleate + H2O (R04001, EC 4.2.1.33). Catalysed by 3-isopropylmalate/(R)-2-methylmalate dehydratase large subunit: leuC; 3-isopropylmalate/(R)-2-methylmalate dehydratase small subunit: leuD.
3. (2R,3S)-3-Isopropylmalate <=> 4-Methyl-2-oxopentanoate. (2R,3S)-3-Isopropylmalate + NAD+ <=> (2S)-2-Isopropyl-3-oxosuccinate + NADH + H+ (R04426, EC 1.1.1.85). Catalysed by 3-isopropylmalate dehydrogenase: leuB (CM240_1439). Then: 4-Methyl-2-oxopentanoate + CO2 <=> (2S)-2-Isopropyl-3-oxosuccinate (R01652). Non-enzymatic.

Fatty acid biosynthesis, initiation (module M00082, complete in this genome)
1. Acetyl-CoA <=> Malonyl-CoA. ATP + Acetyl-CoA + HCO3- <=> ADP + Orthophosphate + Malonyl-CoA (R00742, EC 6.4.1.2). Catalysed by acetyl-CoA carboxylase, biotin carboxylase subunit: accC1 (CM240_2645); acetyl-CoA carboxylase carboxyl transferase subunit alpha: accA (CM240_2643); acetyl-CoA carboxylase carboxyl transferase subunit beta: accD (CM240_2644); acetyl-CoA carboxylase biotin carboxyl carrier protein: CM240_2647.
2. Malonyl-CoA <=> Malonyl-[acyl-carrier protein]. Malonyl-CoA + Acyl-carrier protein <=> CoA + Malonyl-[acyl-carrier protein] (R01626, EC 2.3.1.39). Catalysed by [acyl-carrier-protein] S-malonyltransferase: fabD (CM240_2650).
3. From the substrate of step 1: Acetyl-CoA <=> Acetyl-[acyl-carrier protein]. Reaction R01624. No gene is listed for this step.
4. Acetyl-[acyl-carrier protein] + Malonyl-[acyl-carrier protein] <=> Acetoacetyl-[acp]. Reaction R04355 (fabF), as in step 1 of module M00083.
* Alternative to steps 3-4: Acetyl-CoA + Malonyl-[acyl-carrier protein] <=> Acetoacetyl-[acp]. Acetyl-CoA + Malonyl-[acyl-carrier protein] <=> Acetoacetyl-[acp] + CoA + CO2 (R10707, EC 2.3.1.180). Catalysed by 3-oxoacyl-[acyl-carrier-protein] synthase III: fabH (CM240_2652).

Pyruvate oxidation, pyruvate => acetyl-CoA (module M00307, complete in this genome)
1. Pyruvate + Thiamin diphosphate => 2-(alpha-Hydroxyethyl)thiamine diphosphate. Pyruvate + Thiamin diphosphate <=> 2-(alpha-Hydroxyethyl)thiamine diphosphate + CO2 (R00014, EC 2.2.1.6). Catalysed by acetolactate synthase I/II/III large subunit: ilvB1, ilvB3; acetolactate synthase I/III small subunit: CM240_1443, CM240_1856.
2. 2-(alpha-Hydroxyethyl)thiamine diphosphate + Enzyme N6-(lipoyl)lysine => [Dihydrolipoyllysine-residue acetyltransferase] S-acetyldihydrolipoyllysine + Thiamin diphosphate. Reaction R03270. No gene is listed for this step.
3. [Dihydrolipoyllysine-residue acetyltransferase] S-acetyldihydrolipoyllysine => Acetyl-CoA + Enzyme N6-(dihydrolipoyl)lysine. Reaction R02569. No gene is listed for this step.
* Alternative to steps 1-3: Pyruvate <=> Acetyl-CoA. Pyruvate + CoA + NAD+ <=> Acetyl-CoA + CO2 + NADH + H+ (R00209, EC 1.2.1.104). Catalysed by dihydrolipoyl dehydrogenase: CM240_2806. Alternatively: 2 Reduced ferredoxin + Acetyl-CoA + CO2 + 2 H+ <=> 2 Oxidized ferredoxin + Pyruvate + CoA (R01196, EC 1.2.7.1). Catalysed by pyruvate-ferredoxin/flavodoxin oxidoreductase: nifJ (CM240_1555). Alternatively: Pyruvate + CoA + Oxidized flavodoxin <=> Acetyl-CoA + CO2 + Reduced flavodoxin (R10866, EC 1.2.8.1). Catalysed by pyruvate-ferredoxin/flavodoxin oxidoreductase: nifJ.
4. Enzyme N6-(dihydrolipoyl)lysine <=> Enzyme N6-(lipoyl)lysine. Enzyme N6-(dihydrolipoyl)lysine + NAD+ <=> Enzyme N6-(lipoyl)lysine + NADH + H+ (R07618, EC 1.8.1.4). Catalysed by dihydrolipoyl dehydrogenase: CM240_2806.

dTDP-L-Rha biosynthesis, Glc-1P => dTDP-L-Rha (module M00793, complete in this genome)
1. D-Glucose 1-phosphate <=> dTDP-glucose. dTTP + D-Glucose 1-phosphate <=> Diphosphate + dTDP-glucose (R02328, EC 2.7.7.24). Catalysed by glucose-1-phosphate thymidylyltransferase: rmlA (CM240_2402).
2. dTDP-glucose <=> dTDP-4-oxo-6-deoxy-D-glucose. dTDP-glucose <=> dTDP-4-oxo-6-deoxy-D-glucose + H2O (R06513, EC 4.2.1.46). Catalysed by dTDP-glucose 4,6-dehydratase: rfbB3 (CM240_2401).
3. dTDP-4-oxo-6-deoxy-D-glucose <=> dTDP-4-dehydro-beta-L-rhamnose (R06514, EC 5.1.3.13). Catalysed by dTDP-4-dehydrorhamnose 3,5-epimerase: rmlC (CM240_2400).
4. dTDP-4-dehydro-beta-L-rhamnose <=> dTDP-L-rhamnose. dTDP-L-rhamnose + NADP+ <=> dTDP-4-dehydro-beta-L-rhamnose + NADPH + H+ (R02777, EC 1.1.1.133). Catalysed by dTDP-4-dehydrorhamnose reductase: spsK (CM240_2042).

Glycogen biosynthesis, glucose-1P => glycogen/starch (module M00854, complete in this genome)
1. D-Glucose 1-phosphate <=> UDP-glucose. UTP + D-Glucose 1-phosphate <=> Diphosphate + UDP-glucose (R00289, EC 2.7.7.9). Catalysed by UTP--glucose-1-phosphate uridylyltransferase: gtaB (CM240_2046).
2. UDP-glucose <=> Amylose. Reaction R00292. No gene is listed for this step.
3. From the substrate of step 1: D-Glucose 1-phosphate <=> ADP-glucose. ATP + D-Glucose 1-phosphate <=> Diphosphate + ADP-glucose (R00948, EC 2.7.7.27). Catalysed by glucose-1-phosphate adenylyltransferase: glgC (CM240_2576), CM240_2577.
4. ADP-glucose <=> Amylose. ADP-glucose + Amylose <=> ADP + Amylose (R02421, EC 2.4.1.21). Catalysed by starch synthase: glgA (CM240_2578).
5. Amylose <=> Starch (R02110, EC 2.4.1.18). Catalysed by 1,4-alpha-glucan branching enzyme: CM240_0753.

Thiamine salvage pathway, HMP/HET => TMP (module M00899, complete in this genome)
1. 5-(2-Hydroxyethyl)-4-methylthiazole <=> 4-Methyl-5-(2-phosphooxyethyl)thiazole. ATP + 5-(2-Hydroxyethyl)-4-methylthiazole <=> ADP + 4-Methyl-5-(2-phosphooxyethyl)thiazole (R04448, EC 2.7.1.50). Catalysed by hydroxyethylthiazole kinase: thiM (CM240_0701).
2. New starting compound: 4-Amino-5-hydroxymethyl-2-methylpyrimidine <=> 4-Amino-2-methyl-5-(phosphooxymethyl)pyrimidine. ATP + 4-Amino-5-hydroxymethyl-2-methylpyrimidine <=> ADP + 4-Amino-2-methyl-5-(phosphooxymethyl)pyrimidine (R03471, EC 2.7.1.49). Catalysed by hydroxymethylpyrimidine/phosphomethylpyrimidine kinase: thiDE (CM240_0702).
3. 4-Amino-2-methyl-5-(phosphooxymethyl)pyrimidine <=> 4-Amino-5-hydroxymethyl-2-methylpyrimidine diphosphate. ATP + 4-Amino-2-methyl-5-(phosphooxymethyl)pyrimidine <=> ADP + 4-Amino-5-hydroxymethyl-2-methylpyrimidine diphosphate (R04509, EC 2.7.4.7). Catalysed by hydroxymethylpyrimidine/phosphomethylpyrimidine kinase: thiDE.
4. 4-Amino-5-hydroxymethyl-2-methylpyrimidine diphosphate + 4-Methyl-5-(2-phosphooxyethyl)thiazole <=> Thiamin monophosphate. 4-Amino-5-hydroxymethyl-2-methylpyrimidine diphosphate + 4-Methyl-5-(2-phosphooxyethyl)thiazole <=> Diphosphate + Thiamin monophosphate (R03223, EC 2.5.1.3). Catalysed by thiamine-phosphate pyrophosphorylase: thiE (CM240_0439).

Proline biosynthesis, glutamate => proline (module M00015, complete in this genome)
1. L-Glutamate <=> L-Glutamyl 5-phosphate. ATP + L-Glutamate <=> ADP + L-Glutamyl 5-phosphate (R00239, EC 2.7.2.11). Catalysed by glutamate 5-kinase: proB (CM240_2596).
2. L-Glutamyl 5-phosphate <=> L-Glutamate 5-semialdehyde. L-Glutamate 5-semialdehyde + Orthophosphate + NADP+ <=> L-Glutamyl 5-phosphate + NADPH + H+ (R03313, EC 1.2.1.41). Catalysed by glutamate-5-semialdehyde dehydrogenase: proA (CM240_1108).
3. L-Glutamate 5-semialdehyde <=> (S)-1-Pyrroline-5-carboxylate. L-Glutamate 5-semialdehyde <=> (S)-1-Pyrroline-5-carboxylate + H2O (R03314). Non-enzymatic.
4. (S)-1-Pyrroline-5-carboxylate <=> L-Proline. L-Proline + NADP+ <=> (S)-1-Pyrroline-5-carboxylate + NADPH + H+ (R01251, EC 1.5.1.2). Catalysed by pyrroline-5-carboxylate reductase: proC (CM240_2595).

Phosphatidylethanolamine (PE) biosynthesis, PA => PS => PE (module M00093, complete in this genome)
1. Phosphatidate <=> CDP-diacylglycerol. CTP + Phosphatidate <=> Diphosphate + CDP-diacylglycerol (R01799, EC 2.7.7.41). Catalysed by phosphatidate cytidylyltransferase: cdsA (CM240_1713).
2. CDP-diacylglycerol <=> Phosphatidylserine. CDP-diacylglycerol + L-Serine <=> CMP + Phosphatidylserine (R01800, EC 2.7.8.8). Catalysed by CDP-diacylglycerol---serine O-phosphatidyltransferase: CM240_0962.
3. Phosphatidylserine <=> Phosphatidylethanolamine. Phosphatidylserine <=> Phosphatidylethanolamine + CO2 (R02055, EC 4.1.1.65). Catalysed by phosphatidylserine decarboxylase: psd1 (CM240_0037).

Arginine biosynthesis, ornithine => arginine (module M00844, complete in this genome)
1. Carbamoyl phosphate + L-Ornithine <=> L-Citrulline. Carbamoyl phosphate + L-Ornithine <=> Orthophosphate + L-Citrulline (R01398, EC 2.1.3.3). Catalysed by ornithine carbamoyltransferase: argF (CM240_1326), CM240_2232.
2. L-Citrulline + L-Aspartate <=> N-(L-Arginino)succinate. ATP + L-Citrulline + L-Aspartate <=> AMP + Diphosphate + N-(L-Arginino)succinate (R01954, EC 6.3.4.5). Catalysed by argininosuccinate synthase: argG (CM240_1180).
3. N-(L-Arginino)succinate <=> L-Arginine + Fumarate. N-(L-Arginino)succinate <=> Fumarate + L-Arginine (R01086, EC 4.3.2.1). Catalysed by argininosuccinate lyase: argH (CM240_1181).

Cysteine biosynthesis, serine => cysteine (module M00021, complete in this genome)
1. L-Serine <=> O-Acetyl-L-serine. L-Serine + Acetyl-CoA <=> O-Acetyl-L-serine + CoA (R00586, EC 2.3.1.30). Catalysed by serine O-acetyltransferase: cysE (CM240_0967).
2. O-Acetyl-L-serine + Hydrogen sulfide <=> L-Cysteine. O-Acetyl-L-serine + Hydrogen sulfide <=> L-Cysteine + Acetate (R00897, EC 2.5.1.47). Catalysed by cysteine synthase: cysK1 (CM240_0743), CM240_1282, cysK3 (CM240_1359).

Phosphate acetyltransferase-acetate kinase pathway, acetyl-CoA => acetate (module M00579, complete in this genome)
1. Acetyl-CoA <=> Acetyl phosphate. Acetyl-CoA + Orthophosphate <=> CoA + Acetyl phosphate (R00230, EC 2.3.1.8). Catalysed by phosphate acetyltransferase: pta (CM240_1901).
2. Acetyl phosphate <=> Acetate. ATP + Acetate <=> ADP + Acetyl phosphate (R00315, EC 2.7.2.1). Catalysed by acetate kinase: ackA (CM240_1900).

Glycogen degradation, glycogen => glucose-6P (module M00855, complete in this genome)
1. Starch <=> D-Glucose 1-phosphate. Starch + Orthophosphate <=> Amylose + D-Glucose 1-phosphate (R02111, EC 2.4.1.1). Catalysed by glycogen phosphorylase: malP (CM240_0412), GlyP (CM240_2345); 4-alpha-glucanotransferase: malQ (CM240_1993); pullulanase: pulA1 (CM240_2198), pulA3 (CM240_2616), amyX (CM240_2617).
2. D-Glucose 1-phosphate <=> D-Glucose 6-phosphate (R08639, EC 5.4.2.2). Catalysed by phosphoglucomutase: pgcA (CM240_2048).

Tetrahydrofolate biosynthesis, GTP => THF (module M00126, partly present)
1. GTP <=> Formamidopyrimidine nucleoside triphosphate. Reaction R00428 (folE), as in step 1 of module M00988.
2. Formamidopyrimidine nucleoside triphosphate <=> 2,5-Diaminopyrimidine nucleoside triphosphate. Reaction R05046 (folE), as in step 2 of module M00988.
3. 2,5-Diaminopyrimidine nucleoside triphosphate <=> 2,5-Diamino-6-(5'-triphosphoryl-3',4'-trihydroxy-2'-oxopentyl)-amino-4-oxopyrimidine. Reaction R05048 (folE), as in step 3 of module M00988.
4. 2,5-Diamino-6-(5'-triphosphoryl-3',4'-trihydroxy-2'-oxopentyl)-amino-4-oxopyrimidine <=> 7,8-Dihydroneopterin 3'-triphosphate. Reaction R04639 (folE), as in step 4 of module M00988.
5. 7,8-Dihydroneopterin 3'-triphosphate <=> Dihydroneopterin phosphate. Reaction R04638. No gene is listed for this step.
6. Dihydroneopterin phosphate <=> 7,8-Dihydroneopterin. Reaction R04621. No gene is listed for this step.
* Alternative to steps 5-6: 7,8-Dihydroneopterin 3'-triphosphate <=> 7,8-Dihydroneopterin. 7,8-Dihydroneopterin 3'-triphosphate + 3 H2O <=> 7,8-Dihydroneopterin + 3 Orthophosphate (R04620, EC 3.1.3.1). Catalysed by alkaline phosphatase: CM240_2385, CM240_2386.
7. 7,8-Dihydroneopterin <=> 6-(Hydroxymethyl)-7,8-dihydropterin. 7,8-Dihydroneopterin <=> Glycolaldehyde + 6-(Hydroxymethyl)-7,8-dihydropterin (R03504, EC 4.1.2.25). Catalysed by dihydroneopterin aldolase / 2-amino-4-hydroxy-6-hydroxymethyldihydropteridine diphosphokinase: CM240_1292.
8. 6-(Hydroxymethyl)-7,8-dihydropterin <=> 6-Hydroxymethyl-7,8-dihydropterin diphosphate. ATP + 6-(Hydroxymethyl)-7,8-dihydropterin <=> AMP + 6-Hydroxymethyl-7,8-dihydropterin diphosphate (R03503, EC 2.7.6.3). Catalysed by dihydroneopterin aldolase / 2-amino-4-hydroxy-6-hydroxymethyldihydropteridine diphosphokinase: CM240_1292.
9. From the product of step 7: 6-(Hydroxymethyl)-7,8-dihydropterin <=> Dihydropteroate. 6-(Hydroxymethyl)-7,8-dihydropterin + 4-Aminobenzoate <=> Dihydropteroate + H2O (R03066, EC 2.5.1.15). Catalysed by dihydropteroate synthase: CM240_1293.
10. From the product of step 8: 6-Hydroxymethyl-7,8-dihydropterin diphosphate <=> Dihydropteroate. 6-Hydroxymethyl-7,8-dihydropterin diphosphate + 4-Aminobenzoate <=> Diphosphate + Dihydropteroate (R03067, EC 2.5.1.15). Catalysed by dihydropteroate synthase: CM240_1293.
11. Dihydropteroate <=> Dihydrofolate. ATP + Dihydropteroate + L-Glutamate <=> ADP + Orthophosphate + Dihydrofolate (R02237, EC 6.3.2.12, 6.3.2.17). Catalysed by dihydrofolate synthase / folylpolyglutamate synthase: CM240_0764.
12. Dihydrofolate <=> Tetrahydrofolate. Tetrahydrofolate + NAD+ <=> Dihydrofolate + NADH + H+ (R00936, EC 1.5.1.3). Catalysed by dihydrofolate reductase: folA (CM240_2603). Alternatively: Tetrahydrofolate + NADP+ <=> Dihydrofolate + NADPH + H+ (R00939, EC 1.5.1.3). Catalysed by dihydrofolate reductase: folA.

De novo purine biosynthesis, PRPP + glutamine => IMP (module M00048, partly present)
1. 5-Phospho-alpha-D-ribose 1-diphosphate + L-Glutamine <=> 5-Phosphoribosylamine. 5-Phosphoribosylamine + Diphosphate + L-Glutamate <=> L-Glutamine + 5-Phospho-alpha-D-ribose 1-diphosphate + H2O (R01072, EC 2.4.2.14). Catalysed by amidophosphoribosyltransferase: purF (CM240_2138).
2. 5-Phosphoribosylamine <=> 5'-Phosphoribosylglycinamide. ATP + 5-Phosphoribosylamine + Glycine <=> ADP + Orthophosphate + 5'-Phosphoribosylglycinamide (R04144, EC 6.3.4.13). Catalysed by phosphoribosylamine---glycine ligase: purD (CM240_2133).
3. 5'-Phosphoribosylglycinamide <=> 5'-Phosphoribosyl-N-formylglycinamide. 10-Formyltetrahydrofolate + 5'-Phosphoribosylglycinamide <=> Tetrahydrofolate + 5'-Phosphoribosyl-N-formylglycinamide (R04325, EC 2.1.2.2). Catalysed by phosphoribosylglycinamide formyltransferase 1: purN (CM240_2136).
4. 5'-Phosphoribosyl-N-formylglycinamide <=> 2-(Formamido)-N1-(5'-phosphoribosyl)acetamidine. ATP + 5'-Phosphoribosyl-N-formylglycinamide + L-Glutamine + H2O <=> ADP + Orthophosphate + 2-(Formamido)-N1-(5'-phosphoribosyl)acetamidine + L-Glutamate (R04463, EC 6.3.5.3). Catalysed by phosphoribosylformylglycinamidine synthase: CM240_2142.
5. 2-(Formamido)-N1-(5'-phosphoribosyl)acetamidine <=> Aminoimidazole ribotide. ATP + 2-(Formamido)-N1-(5'-phosphoribosyl)acetamidine <=> ADP + Orthophosphate + Aminoimidazole ribotide (R04208, EC 6.3.3.1). Catalysed by phosphoribosylformylglycinamidine cyclo-ligase: purM (CM240_2137), CM240_2724.
6. Aminoimidazole ribotide <=> 5-Carboxyamino-1-(5-phospho-D-ribosyl)imidazole. Reaction R07404. No gene is listed for this step.
7. 5-Carboxyamino-1-(5-phospho-D-ribosyl)imidazole <=> 1-(5-Phospho-D-ribosyl)-5-amino-4-imidazolecarboxylate (R07405, EC 5.4.99.18). Catalysed by 5-(carboxyamino)imidazole ribonucleotide mutase: purE (CM240_2140).
8. 1-(5-Phospho-D-ribosyl)-5-amino-4-imidazolecarboxylate <=> 1-(5'-Phosphoribosyl)-5-amino-4-(N-succinocarboxamide)-imidazole. ATP + 1-(5-Phospho-D-ribosyl)-5-amino-4-imidazolecarboxylate + L-Aspartate <=> ADP + Orthophosphate + 1-(5'-Phosphoribosyl)-5-amino-4-(N-succinocarboxamide)-imidazole (R04591, EC 6.3.2.6). Catalysed by phosphoribosylaminoimidazole-succinocarboxamide synthase: purC (CM240_2139).
9. 1-(5'-Phosphoribosyl)-5-amino-4-(N-succinocarboxamide)-imidazole <=> 1-(5'-Phosphoribosyl)-5-amino-4-imidazolecarboxamide. 1-(5'-Phosphoribosyl)-5-amino-4-(N-succinocarboxamide)-imidazole <=> Fumarate + 1-(5'-Phosphoribosyl)-5-amino-4-imidazolecarboxamide (R04559, EC 4.3.2.2). Catalysed by adenylosuccinate lyase: Adsl.
10. 1-(5'-Phosphoribosyl)-5-amino-4-imidazolecarboxamide <=> 1-(5'-Phosphoribosyl)-5-formamido-4-imidazolecarboxamide. 10-Formyltetrahydrofolate + 1-(5'-Phosphoribosyl)-5-amino-4-imidazolecarboxamide <=> Tetrahydrofolate + 1-(5'-Phosphoribosyl)-5-formamido-4-imidazolecarboxamide (R04560, EC 2.1.2.3). Catalysed by phosphoribosylaminoimidazolecarboxamide formyltransferase / IMP cyclohydrolase: purH (CM240_2134), ADE16 (CM240_2891).
11. 1-(5'-Phosphoribosyl)-5-formamido-4-imidazolecarboxamide <=> IMP. IMP + H2O <=> 1-(5'-Phosphoribosyl)-5-formamido-4-imidazolecarboxamide (R01127, EC 3.5.4.10). Catalysed by phosphoribosylaminoimidazolecarboxamide formyltransferase / IMP cyclohydrolase: purH, ADE16.

Methionine biosynthesis, aspartate => homoserine => methionine (module M00017, partly present)
1. L-Aspartate <=> 4-Phospho-L-aspartate. Reaction R00480 (CM240_1533, dapG), as in step 1 of module M00016.
2. 4-Phospho-L-aspartate <=> L-Aspartate 4-semialdehyde. Reaction R02291 (asd), as in step 2 of module M00016.
3. L-Aspartate 4-semialdehyde <=> L-Homoserine. Reaction R01773 (hom), as in step 3 of module M00018. Alternatively: Reaction R01775 (hom), as in step 3 of module M00018.
4. L-Homoserine <=> O-Succinyl-L-homoserine. Succinyl-CoA + L-Homoserine <=> CoA + O-Succinyl-L-homoserine (R01777, EC 2.3.1.46). Catalysed by homoserine O-succinyltransferase/O-acetyltransferase: metA (CM240_0591).
5. O-Succinyl-L-homoserine <=> L-Cystathionine. Reaction R03260. No gene is listed for this step.
6. From the product of step 3: L-Homoserine <=> O-Phospho-L-homoserine. Reaction R01771 (thrB), as in step 4 of module M00018.
7. O-Phospho-L-homoserine <=> L-Cystathionine. Reaction R13363. No gene is listed for this step.
8. L-Cystathionine <=> L-Homocysteine. L-Cystathionine + H2O <=> L-Homocysteine + Ammonia + Pyruvate (R01286, EC 4.4.1.13). Catalysed by cysteine-S-conjugate beta-lyase: CM240_0301.
9. L-Homocysteine <=> L-Methionine. 5-Methyltetrahydrofolate + L-Homocysteine <=> Tetrahydrofolate + L-Methionine (R00946, EC 2.1.1.13). Catalysed by 5-methyltetrahydrofolate--homocysteine methyltransferase: metH (CM240_2624); methionine synthase / methylenetetrahydrofolate reductase (NADH): CM240_2127. Alternatively: 5-Methyltetrahydropteroyltri-L-glutamate + L-Homocysteine <=> Tetrahydropteroyltri-L-glutamate + L-Methionine (R04405, EC 2.1.1.14). Catalysed by 5-methyltetrahydropteroyltriglutamate--homocysteine methyltransferase: metE (CM240_2864).

Reductive pentose phosphate cycle (Calvin cycle) (module M00165, partly present)
1. CO2 + D-Ribulose 1,5-bisphosphate <=> 3-Phospho-D-glycerate. Reaction R00024. No gene is listed for this step.
2. 3-Phospho-D-glycerate <=> 3-Phospho-D-glyceroyl phosphate. Reaction R01512 (pgk), as in step 7 of module M00001.
3. 3-Phospho-D-glyceroyl phosphate <=> D-Glyceraldehyde 3-phosphate. Reaction R01061 (gap), as in step 6 of module M00001.
4. D-Glyceraldehyde 3-phosphate <=> Glycerone phosphate. Reaction R01015 (tpiA), as in step 5 of module M00001.
5. D-Glyceraldehyde 3-phosphate + Glycerone phosphate <=> D-Fructose 1,6-bisphosphate. Reaction R01068 (fba), as in step 4 of module M00001.
6. D-Fructose 1,6-bisphosphate <=> D-Fructose 6-phosphate. Reaction R00762. No gene is listed for this step.
7. D-Fructose 6-phosphate + D-Glyceraldehyde 3-phosphate <=> D-Erythrose 4-phosphate + D-Xylulose 5-phosphate (R01067, EC 2.2.1.1). Catalysed by transketolase: CM240_2366, CM240_2367.
8. D-Erythrose 4-phosphate + Glycerone phosphate <=> Sedoheptulose 1,7-bisphosphate. Sedoheptulose 1,7-bisphosphate <=> Glycerone phosphate + D-Erythrose 4-phosphate (R01829, EC 4.1.2.13). Catalysed by fructose-bisphosphate aldolase, class II: fba.
9. From the product of step 7: D-Erythrose 4-phosphate + D-Fructose 6-phosphate <=> Sedoheptulose 7-phosphate + D-Glyceraldehyde 3-phosphate. Reaction R08575. No gene is listed for this step.
10. From the product of step 8: Sedoheptulose 1,7-bisphosphate <=> Sedoheptulose 7-phosphate. Reaction R01845. No gene is listed for this step.
11. Sedoheptulose 7-phosphate + D-Glyceraldehyde 3-phosphate <=> D-Ribose 5-phosphate + D-Xylulose 5-phosphate (R01641, EC 2.2.1.1). Catalysed by transketolase: CM240_2366, CM240_2367.
12. D-Ribose 5-phosphate <=> D-Ribulose 5-phosphate (R01056, EC 5.3.1.6). Catalysed by ribose 5-phosphate isomerase B: CM240_2293.
